One subsystem of Microcystis_aeruginosa_TAIHU98_net_KBase_model (jackmeersman/ComputationalBiologyResearch), a genome-scale metabolic model of Microcystis aeruginosa TAIHU98: 82 reactions and 92 genes.
The model file names no subsystems; reactions are grouped by the subsystem or pathway that their identifiers have in BiGG, VMH, KEGG or MetaCyc, so a group may be only a fragment of its pathway.

1. Lead (Pb+2) ABC transporter
   H2O [cytosol_0] + ATP [cytosol_0] + Pb [cytosol_0] -> ADP [cytosol_0] + Phosphate [cytosol_0] + H+ [cytosol_0] + Pb [extracellular_0]
   Genes: kb|g.24499.CDS.3374 or kb|g.24499.CDS.5276

2. oligopeptide transporting ATPase, EC 3.6.3.23, 3.A.1.5.-
   H2O [cytosol_0] + ATP [cytosol_0] + L-alanylglycine [extracellular_0] -> ADP [cytosol_0] + Phosphate [cytosol_0] + H+ [cytosol_0] + L-alanylglycine [cytosol_0]
   Genes: ((kb|g.24499.CDS.2222 or kb|g.24499.CDS.550 or kb|g.24499.CDS.4453)) or ((kb|g.24499.CDS.2347 or kb|g.24499.CDS.798 or kb|g.24499.CDS.3907))

3. Dipeptide transport via ABC system (ala-thr), EC 3.A.1.5.-
   H2O [cytosol_0] + ATP [cytosol_0] + ala-L-Thr-L [extracellular_0] -> ADP [cytosol_0] + Phosphate [cytosol_0] + H+ [cytosol_0] + ala-L-Thr-L [cytosol_0]
   Genes: ((kb|g.24499.CDS.4453 or kb|g.24499.CDS.2222 or kb|g.24499.CDS.550)) or ((kb|g.24499.CDS.798 or kb|g.24499.CDS.2347 or kb|g.24499.CDS.3907))

4. Dipeptide transport via ABC system (ala-glu), EC 3.A.1.5.-
   H2O [cytosol_0] + ATP [cytosol_0] + ala-L-glu-L [extracellular_0] -> ADP [cytosol_0] + Phosphate [cytosol_0] + H+ [cytosol_0] + ala-L-glu-L [cytosol_0]
   Genes: ((kb|g.24499.CDS.4453 or kb|g.24499.CDS.2222 or kb|g.24499.CDS.550)) or ((kb|g.24499.CDS.2347 or kb|g.24499.CDS.798 or kb|g.24499.CDS.3907))

5. Cadmium translocating P type ATPase, EC 3.6.3.3, 3.6.3.46, 3.A.3.-.-
   H2O [cytosol_0] + ATP [cytosol_0] + Cd2+ [cytosol_0] -> ADP [cytosol_0] + Phosphate [cytosol_0] + H+ [cytosol_0] + Cd2+ [extracellular_0]
   Genes: kb|g.24499.CDS.5276 or kb|g.24499.CDS.3374

6. H2Ot5
   H2O [cytosol_0] -> H2O [extracellular_0]
   Genes: unknown gene

7. Naglutamate symport
   L-Glutamate [extracellular_0] + Na+ [extracellular_0] <-> L-Glutamate [cytosol_0] + Na+ [cytosol_0]
   Genes: kb|g.24499.CDS.1545

8. calcium transport in/out via proton antiporter, EC 2.A.19.-.-
   Ca2+ [cytosol_0] + H+ [extracellular_0] <-> Ca2+ [extracellular_0] + H+ [cytosol_0]
   Genes: kb|g.24499.CDS.3341

9. NAD(P) transhydrogenase, EC 1.6.1.1
   NADH [cytosol_0] + NADP [cytosol_0] + 2 H+ [extracellular_0] <-> NAD [cytosol_0] + NADPH [cytosol_0] + 2 H+ [cytosol_0]
   Genes: (kb|g.24499.CDS.630 or kb|g.24499.CDS.731) and (kb|g.24499.CDS.312)

10. nonpolar amino acid transporting ATPase, EC 3.6.3.22
   H2O [cytosol_0] + ATP [cytosol_0] + L-Leucine [extracellular_0] -> ADP [cytosol_0] + Phosphate [cytosol_0] + H+ [cytosol_0] + L-Leucine [cytosol_0]
   Genes: ((kb|g.24499.CDS.5214 or kb|g.24499.CDS.670)) or ((kb|g.24499.CDS.4604 or kb|g.24499.CDS.3250)) or ((kb|g.24499.CDS.3816 or kb|g.24499.CDS.1690)) or ((kb|g.24499.CDS.4393 or kb|g.24499.CDS.1741)) or ((kb|g.24499.CDS.113 or kb|g.24499.CDS.3754))

11. oligopeptide transporting ATPase, EC 3.6.3.23, 3.A.1.5.-
   H2O [cytosol_0] + ATP [cytosol_0] + Cys-Gly [extracellular_0] -> ADP [cytosol_0] + Phosphate [cytosol_0] + H+ [cytosol_0] + Cys-Gly [cytosol_0]
   Genes: ((kb|g.24499.CDS.4453 or kb|g.24499.CDS.550 or kb|g.24499.CDS.2222)) or ((kb|g.24499.CDS.2347 or kb|g.24499.CDS.798 or kb|g.24499.CDS.3907))

12. Ammonia transport via diffusion
   NH3 [extracellular_0] <-> NH3 [cytosol_0]
   Genes: kb|g.24499.CDS.1425

13. hexanesulfonate transport via ABC system
   H2O [cytosol_0] + ATP [cytosol_0] + hexanesulfonate [extracellular_0] -> ADP [cytosol_0] + Phosphate [cytosol_0] + H+ [cytosol_0] + hexanesulfonate [cytosol_0]
   Genes: (kb|g.24499.CDS.1203) and (kb|g.24499.CDS.2613) and (kb|g.24499.CDS.1655)

14. iron (II) transport via ABC system
   H2O [cytosol_0] + ATP [cytosol_0] + Fe2+ [extracellular_0] -> ADP [cytosol_0] + Phosphate [cytosol_0] + H+ [cytosol_0] + Fe2+ [cytosol_0]
   Genes: kb|g.24499.CDS.4708

15. oligopeptide transporting ATPase, EC 3.6.3.23, 3.A.1.5.-
   H2O [cytosol_0] + ATP [cytosol_0] + Gly-Met [extracellular_0] -> ADP [cytosol_0] + Phosphate [cytosol_0] + H+ [cytosol_0] + Gly-Met [cytosol_0]
   Genes: ((kb|g.24499.CDS.4453 or kb|g.24499.CDS.2222 or kb|g.24499.CDS.550)) or ((kb|g.24499.CDS.3907 or kb|g.24499.CDS.798 or kb|g.24499.CDS.2347))

16. phosphate transporting ATPase, EC 3.6.3.27, 3.A.1.7.-, 7.3.2.1
   H2O [cytosol_0] + ATP [cytosol_0] + Phosphate [extracellular_0] <-> ADP [cytosol_0] + 2 Phosphate [cytosol_0] + H+ [cytosol_0]
   Genes: (kb|g.24499.CDS.3833 or kb|g.24499.CDS.2444 or kb|g.24499.CDS.1381) and (kb|g.24499.CDS.3473 or kb|g.24499.CDS.1026 or kb|g.24499.CDS.2738) and (kb|g.24499.CDS.3821 or kb|g.24499.CDS.1592 or kb|g.24499.CDS.2632 or kb|g.24499.CDS.1717) and (kb|g.24499.CDS.2985 or kb|g.24499.CDS.1713 or kb|g.24499.CDS.1972 or kb|g.24499.CDS.3804 or kb|g.24499.CDS.1069)

17. cytochrome oxidase bo3 (ubiquinol-8: 2.5 protons)
   0.5 O2 [cytosol_0] + 2.5 H+ [cytosol_0] + Ubiquinol-8 [cytosol_0] -> H2O [cytosol_0] + 2.5 H+ [extracellular_0] + Ubiquinone-8 [cytosol_0]
   Genes: kb|g.24499.CDS.1045

18. zinc transport via ABC system, EC 3.A.1.15.-, 7.2.2.s
   H2O [cytosol_0] + ATP [cytosol_0] + Zn2+ [extracellular_0] -> ADP [cytosol_0] + Phosphate [cytosol_0] + Zn2+ [cytosol_0] + H+ [cytosol_0]
   Genes: (kb|g.24499.CDS.2370) and (kb|g.24499.CDS.2441) and (kb|g.24499.CDS.4771)

19. oligopeptide transporting ATPase, EC 3.6.3.23, 3.A.1.5.-
   H2O [cytosol_0] + ATP [cytosol_0] + ala-L-asp-L [extracellular_0] -> ADP [cytosol_0] + Phosphate [cytosol_0] + H+ [cytosol_0] + ala-L-asp-L [cytosol_0]
   Genes: ((kb|g.24499.CDS.4453 or kb|g.24499.CDS.2222 or kb|g.24499.CDS.550)) or ((kb|g.24499.CDS.3907 or kb|g.24499.CDS.798 or kb|g.24499.CDS.2347))

20. NADH dehydrogenase (demethylmenaquinone-8 & 2.8 protons), EC 1.6.5.3
   NADH [cytosol_0] + 3.8 H+ [cytosol_0] + 2-Demethylmenaquinone 8 [cytosol_0] <-> NAD [cytosol_0] + 2.8 H+ [extracellular_0] + 2-Demethylmenaquinol 8 [cytosol_0]
   Genes: (kb|g.24499.CDS.4722 or kb|g.24499.CDS.172) and (kb|g.24499.CDS.757) and (kb|g.24499.CDS.546 or kb|g.24499.CDS.4293) and (kb|g.24499.CDS.4196) and (kb|g.24499.CDS.2783)

21. ethanesulfonate transport via ABC system
   H2O [cytosol_0] + ATP [cytosol_0] + ethanesulfonate [extracellular_0] -> ADP [cytosol_0] + Phosphate [cytosol_0] + H+ [cytosol_0] + ethanesulfonate [cytosol_0]
   Genes: (kb|g.24499.CDS.1655) and (kb|g.24499.CDS.2613) and (kb|g.24499.CDS.1203)

22. ATP phosphohydrolase taurine importing, EC 3.6.3.36, 3.A.1.17.-
   H2O [cytosol_0] + ATP [cytosol_0] + Taurine [extracellular_0] -> ADP [cytosol_0] + Phosphate [cytosol_0] + H+ [cytosol_0] + Taurine [cytosol_0]
   Genes: ((kb|g.24499.CDS.1655) and (kb|g.24499.CDS.1203) and (kb|g.24499.CDS.2613)) or ((kb|g.24499.CDS.4936))

23. Gly-Phe ABC transporters, EC 3.A.1.5.-
   H2O [cytosol_0] + ATP [cytosol_0] + Gly-Phe [extracellular_0] -> ADP [cytosol_0] + Phosphate [cytosol_0] + H+ [cytosol_0] + Gly-Phe [cytosol_0]
   Genes: ((kb|g.24499.CDS.4453 or kb|g.24499.CDS.550 or kb|g.24499.CDS.2222)) or ((kb|g.24499.CDS.3907 or kb|g.24499.CDS.2347 or kb|g.24499.CDS.798))

24. spermidine transport via ABC system, EC 3.6.3.31
   H2O [cytosol_0] + ATP [cytosol_0] + Spermidine [extracellular_0] -> ADP [cytosol_0] + Phosphate [cytosol_0] + H+ [cytosol_0] + Spermidine [cytosol_0]
   Genes: kb|g.24499.CDS.4475

25. Gly-Cys ABC transporters, EC 3.A.1.5.-
   H2O [cytosol_0] + ATP [cytosol_0] + Gly-Cys [extracellular_0] -> ADP [cytosol_0] + Phosphate [cytosol_0] + H+ [cytosol_0] + Gly-Cys [cytosol_0]
   Genes: ((kb|g.24499.CDS.2222 or kb|g.24499.CDS.550 or kb|g.24499.CDS.4453)) or ((kb|g.24499.CDS.2347 or kb|g.24499.CDS.798 or kb|g.24499.CDS.3907))

26. putrescine transport via ABC system, EC 3.6.3.31
   H2O [cytosol_0] + ATP [cytosol_0] + Putrescine [extracellular_0] -> ADP [cytosol_0] + Phosphate [cytosol_0] + H+ [cytosol_0] + Putrescine [cytosol_0]
   Genes: kb|g.24499.CDS.4475

27. NADH dehydrogenase (ubiquinone-8 & 3.5 protons), EC 1.6.5.3
   NADH [cytosol_0] + 4.5 H+ [cytosol_0] + Ubiquinone-8 [cytosol_0] <-> NAD [cytosol_0] + 3.5 H+ [extracellular_0] + Ubiquinol-8 [cytosol_0]
   Genes: (kb|g.24499.CDS.4293 or kb|g.24499.CDS.546) and (kb|g.24499.CDS.757) and (kb|g.24499.CDS.4196) and (kb|g.24499.CDS.2783) and (kb|g.24499.CDS.172 or kb|g.24499.CDS.4722)

28. oligopeptide transporting ATPase, EC 3.6.3.23, 3.A.1.5.-
   H2O [cytosol_0] + ATP [cytosol_0] + Gly-Gln [extracellular_0] -> ADP [cytosol_0] + Phosphate [cytosol_0] + H+ [cytosol_0] + Gly-Gln [cytosol_0]
   Genes: ((kb|g.24499.CDS.4453 or kb|g.24499.CDS.2222 or kb|g.24499.CDS.550)) or ((kb|g.24499.CDS.798 or kb|g.24499.CDS.2347 or kb|g.24499.CDS.3907))

29. K importing ATPase, EC 3.6.3.10, 3.6.3.12, 7.2.2.d
   H2O [cytosol_0] + ATP [cytosol_0] + K+ [extracellular_0] -> ADP [cytosol_0] + Phosphate [cytosol_0] + H+ [cytosol_0] + K+ [cytosol_0]
   Genes: ((kb|g.24499.CDS.1168)) or ((kb|g.24499.CDS.1842)) or ((kb|g.24499.CDS.1322))

30. L-lactate reversible transport via proton symport
   H+ [extracellular_0] + L-Lactate [extracellular_0] <-> H+ [cytosol_0] + L-Lactate [cytosol_0]
   Genes: kb|g.24499.CDS.5308

31. Arsenate transporter
   Arsenate [cytosol_0] -> Arsenate [extracellular_0]
   Genes: kb|g.24499.CDS.1483

32. Isethionate transport via ABC system
   H2O [cytosol_0] + ATP [cytosol_0] + Isethionate [extracellular_0] -> ADP [cytosol_0] + Phosphate [cytosol_0] + H+ [cytosol_0] + Isethionate [cytosol_0]
   Genes: (kb|g.24499.CDS.1655) and (kb|g.24499.CDS.2613) and (kb|g.24499.CDS.1203)

33. butanesulfonate transport via ABC system
   H2O [cytosol_0] + ATP [cytosol_0] + butanesulfonate [extracellular_0] -> ADP [cytosol_0] + Phosphate [cytosol_0] + H+ [cytosol_0] + butanesulfonate [cytosol_0]
   Genes: (kb|g.24499.CDS.1203) and (kb|g.24499.CDS.2613) and (kb|g.24499.CDS.1655)

34. Glycine betaine transport via ABC system, EC 3.A.1.12.-
   H2O [cytosol_0] + ATP [cytosol_0] + BET [extracellular_0] -> ADP [cytosol_0] + Phosphate [cytosol_0] + H+ [cytosol_0] + BET [cytosol_0]
   Genes: kb|g.24499.CDS.694

35. Gly-Try ABC transporters, EC 3.A.1.5.-
   H2O [cytosol_0] + ATP [cytosol_0] + Gly-Tyr [extracellular_0] -> ADP [cytosol_0] + Phosphate [cytosol_0] + H+ [cytosol_0] + Gly-Tyr [cytosol_0]
   Genes: ((kb|g.24499.CDS.4453 or kb|g.24499.CDS.550 or kb|g.24499.CDS.2222)) or ((kb|g.24499.CDS.2347 or kb|g.24499.CDS.798 or kb|g.24499.CDS.3907))

36. sulfate transporting ATPase, EC 3.6.3.25
   H2O [cytosol_0] + ATP [cytosol_0] + Sulfate [extracellular_0] -> ADP [cytosol_0] + Phosphate [cytosol_0] + Sulfate [cytosol_0] + H+ [cytosol_0]
   Genes: (kb|g.24499.CDS.3511) and (kb|g.24499.CDS.3342) and (kb|g.24499.CDS.2050 or kb|g.24499.CDS.3722 or kb|g.24499.CDS.571) and (kb|g.24499.CDS.536 or kb|g.24499.CDS.3011)

37. sulfate transport in via proton symport, EC 2.A.53.-.-
   Sulfate [extracellular_0] + H+ [extracellular_0] <-> Sulfate [cytosol_0] + H+ [cytosol_0]
   Genes: kb|g.24499.CDS.2966

38. ATP phosphohydrolase ferric ion transporting, EC 3.6.3.30, 7.2.2.e
   H2O [cytosol_0] + ATP [cytosol_0] + fe3 [extracellular_0] -> ADP [cytosol_0] + Phosphate [cytosol_0] + H+ [cytosol_0] + fe3 [cytosol_0]
   Genes: unknown gene

39. Proton sodium antiport
   H+ [cytosol_0] + Na+ [extracellular_0] <-> H+ [extracellular_0] + Na+ [cytosol_0]
   Genes: ((kb|g.24499.CDS.3078 or kb|g.24499.CDS.3033 or kb|g.24499.CDS.2235 or kb|g.24499.CDS.744)) or ((kb|g.24499.CDS.3078 or kb|g.24499.CDS.3033 or kb|g.24499.CDS.2235 or kb|g.24499.CDS.744))

40. nonpolar amino acid transporting ATPase, EC 3.6.3.22
   H2O [cytosol_0] + ATP [cytosol_0] + L-Proline [extracellular_0] -> ADP [cytosol_0] + Phosphate [cytosol_0] + H+ [cytosol_0] + L-Proline [cytosol_0]
   Genes: kb|g.24499.CDS.694

41. cobalt transport in/out via permease (no H+)
   Co2+ [cytosol_0] <-> Co2+ [extracellular_0]
   Genes: kb|g.24499.CDS.4414 or kb|g.24499.CDS.5196

42. Nitrate reductase (Ubiquinol-8), EC 1.7.99.4
   2 H+ [cytosol_0] + Nitrate [cytosol_0] + Ubiquinol-8 [cytosol_0] -> H2O [cytosol_0] + 2 H+ [extracellular_0] + Nitrite [cytosol_0] + Ubiquinone-8 [cytosol_0]
   Genes: kb|g.24499.CDS.5144

43. Nitrate reductase (Menaquinol-8)
   2 H+ [cytosol_0] + Nitrate [cytosol_0] + Menaquinol 8 [cytosol_0] <-> H2O [cytosol_0] + 2 H+ [extracellular_0] + Nitrite [cytosol_0] + Menaquinone 8 [cytosol_0]
   Genes: kb|g.24499.CDS.5144

44. NADH dehydrogenase (menaquinone-8 & 2 protons), EC 1.6.5.3
   NADH [cytosol_0] + 3 H+ [cytosol_0] + Menaquinone 8 [cytosol_0] -> NAD [cytosol_0] + 2 H+ [extracellular_0] + Menaquinol 8 [cytosol_0]
   Genes: (kb|g.24499.CDS.2783) and (kb|g.24499.CDS.546 or kb|g.24499.CDS.4293) and (kb|g.24499.CDS.757) and (kb|g.24499.CDS.4196) and (kb|g.24499.CDS.172 or kb|g.24499.CDS.4722)

45. cytochrome oxidase bd (menaquinol-8: 2 protons)
   0.5 O2 [cytosol_0] + 2 H+ [cytosol_0] + Menaquinol 8 [cytosol_0] -> H2O [cytosol_0] + 2 H+ [extracellular_0] + Menaquinone 8 [cytosol_0]
   Genes: kb|g.24499.CDS.1045

46. chlorideion transport out via diffusion
   Cl- [cytosol_0] <-> Cl- [extracellular_0]
   Genes: kb|g.24499.CDS.3376 or kb|g.24499.CDS.895

47. Mercury (Hg+2) ABC transporter
   H2O [cytosol_0] + ATP [cytosol_0] + Hg2+ [cytosol_0] -> ADP [cytosol_0] + Phosphate [cytosol_0] + H+ [cytosol_0] + Hg2+ [extracellular_0]
   Genes: kb|g.24499.CDS.5276 or kb|g.24499.CDS.3374

48. oligopeptide transporting ATPase, EC 3.6.3.23, 3.A.1.5.-
   H2O [cytosol_0] + ATP [cytosol_0] + Ala-Leu [extracellular_0] -> ADP [cytosol_0] + Phosphate [cytosol_0] + H+ [cytosol_0] + Ala-Leu [cytosol_0]
   Genes: ((kb|g.24499.CDS.2222 or kb|g.24499.CDS.550 or kb|g.24499.CDS.4453)) or ((kb|g.24499.CDS.3907 or kb|g.24499.CDS.798 or kb|g.24499.CDS.2347))

49. cysteate transport via ABC system
   H2O [cytosol_0] + ATP [cytosol_0] + L-Cysteate [extracellular_0] -> ADP [cytosol_0] + Phosphate [cytosol_0] + H+ [cytosol_0] + L-Cysteate [cytosol_0]
   Genes: (kb|g.24499.CDS.1655) and (kb|g.24499.CDS.1203) and (kb|g.24499.CDS.2613)

50. oligopeptide transporting ATPase, EC 3.6.3.23
   H2O [cytosol_0] + ATP [cytosol_0] + gly-asp-L [extracellular_0] -> ADP [cytosol_0] + Phosphate [cytosol_0] + H+ [cytosol_0] + gly-asp-L [cytosol_0]
   Genes: ((kb|g.24499.CDS.2222 or kb|g.24499.CDS.550 or kb|g.24499.CDS.4453)) or ((kb|g.24499.CDS.798 or kb|g.24499.CDS.2347 or kb|g.24499.CDS.3907))

51. Fe(III)dicitrate-ABC transport, EC 3.6.3.34, 7.2.2.r
   H2O [cytosol_0] + ATP [cytosol_0] + Fe(III)dicitrate [extracellular_0] -> ADP [cytosol_0] + Phosphate [cytosol_0] + H+ [cytosol_0] + Fe(III)dicitrate [cytosol_0]
   Genes: kb|g.24499.CDS.2647

52. MOPS transport via ABC system
   H2O [cytosol_0] + ATP [cytosol_0] + MOPS [extracellular_0] -> ADP [cytosol_0] + Phosphate [cytosol_0] + H+ [cytosol_0] + MOPS [cytosol_0]
   Genes: (kb|g.24499.CDS.1655) and (kb|g.24499.CDS.1203) and (kb|g.24499.CDS.2613)

53. sulfoacetate transport via ABC system
   H2O [cytosol_0] + ATP [cytosol_0] + Sulfoacetate [extracellular_0] -> ADP [cytosol_0] + Phosphate [cytosol_0] + H+ [cytosol_0] + Sulfoacetate [cytosol_0]
   Genes: (kb|g.24499.CDS.2613) and (kb|g.24499.CDS.1203) and (kb|g.24499.CDS.1655)

54. Dipeptide transport via ABC system (gly-pro-L), EC 3.A.1.5.-
   H2O [cytosol_0] + ATP [cytosol_0] + gly-pro-L [extracellular_0] -> ADP [cytosol_0] + Phosphate [cytosol_0] + H+ [cytosol_0] + gly-pro-L [cytosol_0]
   Genes: ((kb|g.24499.CDS.4453 or kb|g.24499.CDS.550 or kb|g.24499.CDS.2222)) or ((kb|g.24499.CDS.3907 or kb|g.24499.CDS.798 or kb|g.24499.CDS.2347))

55. cytochrome-c oxidase (H+/e- = 2), EC 1.9.3.1
   0.5 O2 [cytosol_0] + 6 H+ [cytosol_0] + 2 Cytochrome c2+ [cytosol_0] <-> H2O [cytosol_0] + 4 H+ [extracellular_0] + 2 Cytochrome c3+ [cytosol_0]
   Genes: (kb|g.24499.CDS.4183) and (kb|g.24499.CDS.4152) and (kb|g.24499.CDS.4012)

56. thiosulfate transport via ABC system, EC 3.6.3.25, 7.3.2.d
   H2O [cytosol_0] + ATP [cytosol_0] + H2S2O3 [extracellular_0] -> ADP [cytosol_0] + Phosphate [cytosol_0] + H+ [cytosol_0] + H2S2O3 [cytosol_0]
   Genes: ((kb|g.24499.CDS.571 or kb|g.24499.CDS.3722 or kb|g.24499.CDS.2050)) or ((kb|g.24499.CDS.3011 or kb|g.24499.CDS.536))

57. Gly-Leu ABC transporters, EC 3.A.1.5.-
   H2O [cytosol_0] + ATP [cytosol_0] + Gly-Leu [extracellular_0] -> ADP [cytosol_0] + Phosphate [cytosol_0] + H+ [cytosol_0] + Gly-Leu [cytosol_0]
   Genes: ((kb|g.24499.CDS.2222 or kb|g.24499.CDS.550 or kb|g.24499.CDS.4453)) or ((kb|g.24499.CDS.798 or kb|g.24499.CDS.2347 or kb|g.24499.CDS.3907))

58. nonpolar amino acid transporting ATPase, EC 3.6.3.22
   H2O [cytosol_0] + ATP [cytosol_0] + L-Isoleucine [extracellular_0] -> ADP [cytosol_0] + Phosphate [cytosol_0] + H+ [cytosol_0] + L-Isoleucine [cytosol_0]
   Genes: ((kb|g.24499.CDS.670 or kb|g.24499.CDS.5214)) or ((kb|g.24499.CDS.4604 or kb|g.24499.CDS.3250)) or ((kb|g.24499.CDS.3816 or kb|g.24499.CDS.1690)) or ((kb|g.24499.CDS.1741 or kb|g.24499.CDS.4393)) or ((kb|g.24499.CDS.3754 or kb|g.24499.CDS.113))

59. Biotin ABC transporter
   H2O [cytosol_0] + ATP [cytosol_0] + BIOT [extracellular_0] -> ADP [cytosol_0] + Phosphate [cytosol_0] + H+ [cytosol_0] + BIOT [cytosol_0]
   Genes: kb|g.24499.CDS.1281

60. potassium transport out via proton antiport, EC 2.A.37.-.-
   H+ [extracellular_0] + K+ [cytosol_0] <-> H+ [cytosol_0] + K+ [extracellular_0]
   Genes: ((kb|g.24499.CDS.1833)) or ((kb|g.24499.CDS.1747 or kb|g.24499.CDS.634))

61. ABC type manganese permease complex, EC 3.6.3.35, 3.A.1.15.-, 7.2.2.c
   H2O [cytosol_0] + ATP [cytosol_0] + Mn2+ [extracellular_0] -> ADP [cytosol_0] + Phosphate [cytosol_0] + Mn2+ [cytosol_0] + H+ [cytosol_0]
   Genes: kb|g.24499.CDS.1869

62. O2 transport via diffusion
   O2 [extracellular_0] <-> O2 [cytosol_0]
   Genes: unknown gene

63. Dipeptide transport via ABC system (gly-glu)
   H2O [cytosol_0] + ATP [cytosol_0] + gly-glu-L [extracellular_0] -> ADP [cytosol_0] + Phosphate [cytosol_0] + H+ [cytosol_0] + gly-glu-L [cytosol_0]
   Genes: ((kb|g.24499.CDS.2222 or kb|g.24499.CDS.550 or kb|g.24499.CDS.4453)) or ((kb|g.24499.CDS.3907 or kb|g.24499.CDS.2347 or kb|g.24499.CDS.798))

64. methanesulfonate transport via ABC system
   H2O [cytosol_0] + ATP [cytosol_0] + methanesulfonate [extracellular_0] -> ADP [cytosol_0] + Phosphate [cytosol_0] + H+ [cytosol_0] + methanesulfonate [cytosol_0]
   Genes: (kb|g.24499.CDS.2613) and (kb|g.24499.CDS.1203) and (kb|g.24499.CDS.1655)

65. oligopeptide transporting ATPase, EC 3.6.3.23, 3.A.1.5.-
   H2O [cytosol_0] + ATP [cytosol_0] + Ala-Gln [extracellular_0] -> ADP [cytosol_0] + Phosphate [cytosol_0] + H+ [cytosol_0] + Ala-Gln [cytosol_0]
   Genes: ((kb|g.24499.CDS.4453 or kb|g.24499.CDS.550 or kb|g.24499.CDS.2222)) or ((kb|g.24499.CDS.3907 or kb|g.24499.CDS.798 or kb|g.24499.CDS.2347))

66. ATP phosphohydrolase polar amino acid importing, EC 3.6.3.21, 7.4.2.1
   H2O [cytosol_0] + ATP [cytosol_0] + L-Glutamine [extracellular_0] -> ADP [cytosol_0] + Phosphate [cytosol_0] + L-Glutamine [cytosol_0] + H+ [cytosol_0]
   Genes: kb|g.24499.CDS.942

67. Dipeptide transport via ABC system (met-ala), EC 3.A.1.5.-
   H2O [cytosol_0] + ATP [cytosol_0] + met-L-ala-L [extracellular_0] -> ADP [cytosol_0] + Phosphate [cytosol_0] + H+ [cytosol_0] + met-L-ala-L [cytosol_0]
   Genes: ((kb|g.24499.CDS.4453 or kb|g.24499.CDS.550 or kb|g.24499.CDS.2222)) or ((kb|g.24499.CDS.3907 or kb|g.24499.CDS.2347 or kb|g.24499.CDS.798))

68. nonpolar amino acid transporting ATPase, EC 3.6.3.22
   H2O [cytosol_0] + ATP [cytosol_0] + L-Valine [extracellular_0] -> ADP [cytosol_0] + Phosphate [cytosol_0] + H+ [cytosol_0] + L-Valine [cytosol_0]
   Genes: ((kb|g.24499.CDS.5214 or kb|g.24499.CDS.670)) or ((kb|g.24499.CDS.3250 or kb|g.24499.CDS.4604)) or ((kb|g.24499.CDS.3816 or kb|g.24499.CDS.1690)) or ((kb|g.24499.CDS.1741 or kb|g.24499.CDS.4393)) or ((kb|g.24499.CDS.113 or kb|g.24499.CDS.3754))

69. Dipeptide transport via ABC system (gly-asn), EC 3.A.1.5.-
   H2O [cytosol_0] + ATP [cytosol_0] + gly-asn-L [extracellular_0] -> ADP [cytosol_0] + Phosphate [cytosol_0] + H+ [cytosol_0] + gly-asn-L [cytosol_0]
   Genes: ((kb|g.24499.CDS.4453 or kb|g.24499.CDS.550 or kb|g.24499.CDS.2222)) or ((kb|g.24499.CDS.798 or kb|g.24499.CDS.2347 or kb|g.24499.CDS.3907))

70. Potassium uptake, EC 1.A.1.-.-
   K+ [extracellular_0] <-> K+ [cytosol_0]
   Genes: kb|g.24499.CDS.2018 or kb|g.24499.CDS.5078

71. oligopeptide transporting ATPase, EC 3.6.3.23, 3.A.1.5.-
   H2O [cytosol_0] + ATP [cytosol_0] + Ala-His [extracellular_0] -> ADP [cytosol_0] + Phosphate [cytosol_0] + H+ [cytosol_0] + Ala-His [cytosol_0]
   Genes: ((kb|g.24499.CDS.4453 or kb|g.24499.CDS.2222 or kb|g.24499.CDS.550)) or ((kb|g.24499.CDS.798 or kb|g.24499.CDS.2347 or kb|g.24499.CDS.3907))

72. CO2 transporter via diffusion
   CO2 [extracellular_0] <-> CO2 [cytosol_0]
   Genes: unknown gene

73. folate transport via proton simport
   Folate [extracellular_0] + H+ [extracellular_0] -> Folate [cytosol_0] + H+ [cytosol_0]
   Genes: unknown gene

74. Trimetaphosphate transport in via proton symport
   H+ [extracellular_0] + Thiamine phosphate [extracellular_0] -> Thiamine phosphate [cytosol_0] + H+ [cytosol_0]
   Genes: unknown gene

75. Octadecanoate transport via proton symport
   ocdca [extracellular_0] + H+ [extracellular_0] -> ocdca [cytosol_0] + H+ [cytosol_0]
   Genes: unknown gene

76. M-diaminopimelic acid ABC transport, EC 7.4.2.-
   ATP [cytosol_0] + meso-2,6-Diaminopimelate [extracellular_0] + H2O [cytosol_0] -> meso-2,6-Diaminopimelate [cytosol_0] + H+ [cytosol_0] + ADP [cytosol_0] + Phosphate [cytosol_0]
   Genes: unknown gene

77. 4-Hydroxybenzoate transport via proton symport
   4-Hydroxybenzoate [extracellular_0] + H+ [extracellular_0] -> 4-Hydroxybenzoate [cytosol_0] + H+ [cytosol_0]
   Genes: unknown gene

78. Tetradecanoate transport via proton symport
   Myristic acid [extracellular_0] + H+ [extracellular_0] -> Myristic acid [cytosol_0] + H+ [cytosol_0]
   Genes: unknown gene

79. Copper transport via ABC system
   H2O [cytosol_0] + ATP [cytosol_0] + Cu2+ [extracellular_0] -> ADP [cytosol_0] + Phosphate [cytosol_0] + Cu2+ [cytosol_0] + H+ [cytosol_0]
   Genes: kb|g.24499.CDS.5276 or kb|g.24499.CDS.567 or kb|g.24499.CDS.3374

80. Copper transporting ATPase, EC 3.6.3.-, 3.6.3.4, 3.A.3.-.-
   H2O [cytosol_0] + ATP [cytosol_0] + Cu2+ [cytosol_0] -> ADP [cytosol_0] + Phosphate [cytosol_0] + Cu2+ [extracellular_0] + H+ [cytosol_0]
   Genes: kb|g.24499.CDS.567 or kb|g.24499.CDS.3374 or kb|g.24499.CDS.5276

81. Mg2 importing ATPase, EC 3.6.3.2, 7.2.2.m
   H2O [cytosol_0] + ATP [cytosol_0] + Mg [extracellular_0] -> ADP [cytosol_0] + Phosphate [cytosol_0] + H+ [cytosol_0] + Mg [cytosol_0]
   Genes: unknown gene

82. magnesium transport in/out via permease (no H+), EC 1.A.35.-.-
   Mg [cytosol_0] <-> Mg [extracellular_0]
   Genes: kb|g.24499.CDS.5196 or kb|g.24499.CDS.4414

Subsystem: Transport